One subsystem of SRR9205703.asm1 (Gibbons-Lab/2021_microbiome_course_data), a genome-scale metabolic model of an organism or community that the file does not name: 9 reactions and 10 genes.
The model file names no subsystems; reactions are grouped by the subsystem or pathway that their identifiers have in BiGG, VMH, KEGG or MetaCyc, so a group may be only a fragment of its pathway.

- L-Alanine <-> D-Alanine in the cytosol. Alanine racemase (EC 5.1.1.1), encoded by k141_62_168 or k141_63_40.
- 2-Oxoglutarate + L-Alanine <-> L-Glutamate + Pyruvate in the cytosol. L-alanine transaminase (EC 2.6.1.2), encoded by k141_2_157.
- 2-Oxoglutarate + L-Aspartate <-> L-Glutamate + Oxaloacetate in the cytosol. Aspartate transaminase (EC 2.6.1.1), encoded by k141_2_157 or k141_33_24 or k141_33_40.
- L-Asparagine + H2O -> L-Aspartate + Ammonium in the periplasm. L-asparaginase (EC 3.5.1.1, 3.5.1.38, 3.5.5.4), encoded by k141_27_115.
- L-Asparagine + H2O -> L-Aspartate + Ammonium in the cytosol. L-asparaginase (EC 3.5.1.1, 3.5.1.38, 3.5.5.4), encoded by k141_27_115 or k141_42_393.
- L-Aspartate + ATP + L-Glutamine + H2O -> AMP + L-Asparagine + L-Glutamate + H+ + Diphosphate in the cytosol. Asparagine synthase (glutamine-hydrolysing) (EC 6.3.5.4), encoded by k141_35_36 or k141_42_393.
- L-Aspartate + ATP + Ammonium -> AMP + L-Asparagine + H+ + Diphosphate in the cytosol. Asparagine synthetase (EC 6.3.1.1, 6.3.5.4), encoded by k141_35_36.
- L-Aspartate + H2O + O2 -> Hydrogen peroxide + Ammonium + Oxaloacetate in the cytosol. L-aspartate oxidase (EC 1.4.3.16, 1.4.3.2), encoded by k141_42_295.
- L-Aspartate -> Fumarate + Ammonium in the cytosol. L-aspartase (EC 4.3.1.1), encoded by k141_62_176.

Subsystem: Alanine and Aspartate Metabolism